One subsystem of iCN718 strain model 470.1763, a genome-scale metabolic model of Acinetobacter baumannii strain 470.1763: 17 reactions and 30 genes.

- D-Glucose (glc__bD_c) ⇌ D-Glucose (glc__D_c) in the cytosol. Aldose 1-epimerase (glucose), encoded by ABAYE2829.
- D-Glucose 1-phosphate ⇌ D-Glucose 6-phosphate in the cytosol. Phosphoglucomutase (EC 5.4.2.2, 5.4.2.5, 5.4.2.8), encoded by ABAYE2928 or ABAYE3800.
- D-Glucose 6-phosphate ⇌ Beta D glucose 6 phosphate C6H11O9P in the cytosol. Glucose 6 phosphate isomerase (EC 5.1.3.15, 5.3.1.9), encoded by ABAYE3801.
- Beta D glucose 6 phosphate C6H11O9P ⇌ D-Fructose 6-phosphate in the cytosol. Glucose 6 phosphate isomerase (EC 5.3.1.9), encoded by ABAYE3801.
- D-Glucose 6-phosphate ⇌ D-Fructose 6-phosphate in the cytosol. Glucose-6-phosphate isomerase (EC 5.3.1.9), encoded by ABAYE3801.
- D-Fructose 1,6-bisphosphate + H2O → D-Fructose 6-phosphate + Phosphate in the cytosol. Fructose-bisphosphatase (EC 3.1.3.11), encoded by ABAYE0899.
- D-Fructose 1,6-bisphosphate ⇌ Dihydroxyacetone phosphate + Glyceraldehyde 3-phosphate in the cytosol. Fructose-bisphosphate aldolase (EC 4.1.2.13), encoded by ABAYE2088.
- Dihydroxyacetone phosphate ⇌ Glyceraldehyde 3-phosphate in the cytosol. Triose-phosphate isomerase (EC 5.3.1.1), encoded by ABAYE3443.
- Glyceraldehyde 3-phosphate + NAD+ + Phosphate ⇌ 3-Phospho-D-glyceroyl phosphate + H+ + NADH in the cytosol. Glyceraldehyde-3-phosphate dehydrogenase (EC 1.2.1.12, 1.2.1.59), encoded by ABAYE0958.
- 3-Phospho-D-glycerate + ATP C10H12N5O13P3 ⇌ 3-Phospho-D-glyceroyl phosphate + ADP C10H12N5O10P2 in the cytosol. Phosphoglycerate kinase (EC 2.7.2.3), encoded by ABAYE2090.
- D-Glycerate 2-phosphate ⇌ 3-Phospho-D-glycerate in the cytosol. Phosphoglycerate mutase (EC 5.4.2.1, 5.4.2.11, 5.4.2.12), encoded by ABAYE3537.
- D-Glycerate 2-phosphate ⇌ H2O + Phosphoenolpyruvate in the cytosol. Enolase (EC 4.2.1.11), encoded by ABAYE1669.
- Ethanol + NAD+ ⇌ Acetaldehyde + H+ + NADH in the cytosol. Alcohol dehydrogenase (ethanol) (EC 1.1.1.1, 1.1.1.71), encoded by ABAYE0763 or ABAYE1463 or ABAYE1522 or ABAYE1861 or p2ABAYE0004 or p3ABAYE0020 or p3ABAYE0024.
- Acetaldehyde + H2O + NAD+ → Acetate + 2 H+ + NADH in the cytosol. Aldehyde dehydrogenase (acetaldehyde, NAD) (EC 1.2.1.3, 1.2.1.5), encoded by ABAYE1028 or ABAYE1460 or ABAYE2333 or ABAYE2837.
- Acetate + ATP C10H12N5O13P3 + CoA ⇌ Acetyl-CoA + AMP C10H12N5O7P + Diphosphate in the cytosol. Acetyl-CoA synthetase (EC 6.2.1.1), encoded by ABAYE0179 or ABAYE1413 or ABAYE3766.
- S-Acetyldihydrolipoamide + CoA ⇌ Acetyl-CoA + Dihydrolipoamide C8H17NOS2 in the cytosol. Pyruvate dehydrogenase (dihydrolipoamide) reversible (EC 2.3.1.12, 2.3.1.168), encoded by ABAYE0158 or ABAYE1946.
- Dihydrolipoamide C8H17NOS2 + NAD+ → H+ + Lipoamide C8H15NOS2 + NADH in the cytosol. Pyruvate dehydrogenase (dihydrolipoamide dehydrogenase) reversible (EC 1.8.1, 1.8.1.4), encoded by ABAYE0505 or ABAYE0782 or ABAYE1945.

Genes: ABAYE2829, ABAYE3801, ABAYE2928, ABAYE3800, ABAYE0899, ABAYE2088, ABAYE3443, ABAYE0958, ABAYE2090, ABAYE3537, ABAYE1669, ABAYE0179, ABAYE1413, ABAYE3766, ABAYE1028, ABAYE1460, ABAYE2333, ABAYE2837, ABAYE0763, ABAYE1463, ABAYE1522, ABAYE1861, p2ABAYE0004, p3ABAYE0020, p3ABAYE0024, ABAYE0158, ABAYE1946, ABAYE0505, ABAYE0782, ABAYE1945

Subsystem: Glycolysis/ Gluconeogenesis